# Sulfur cycle - Halobacterium sp. BOL4-2
KEGG pathway habo01320
Organism: Halobacterium sp. BOL4-2 (Prokaryotes > Archaea > Methanobacteriota > Halobacterium)
Derived from the reference map by orthology, which does not show that the pathway is active here.
Only part of this genome's gene assignments is listed here.
Class: Pathway map

Sulfur is one of the six most common chemical elements CHNOPS that constitute living organisms. This map shows a biogeochemical cycle of sulfur compounds and how different microorganisms are responsible for chemical transformations under different environments including atmospheric, hydrospheric and lithospheric environments. Details of chemical reactions and responsible enzymes are shown in map00920 for Sulfur metabolism. Here chemical transformations are represented by KEGG modules, including sulfur reduction from elemental sulfur to hydrogen sulfide by sulfur-reducing bacteria and archaea, sulfide oxidation from hydrogen sulfide to elemental sulfur by sulfur-oxidizing phototrophs, sulfur oxidataion from thiosulfate to sulfate by sulfur-oxidizing chemotrophs, dissimilatory sulfate reduction by sulfate-reducing bacteria and archaea, and assimilatory sulfate reduction by both prokaryotes and eukaryotes excluding animals.

Reactions
  3'-Phosphoadenylyl sulfate => Sulfite. Thioredoxin + 3'-Phosphoadenylyl sulfate <=> Thioredoxin disulfide + Sulfite + Adenosine 3',5'-bisphosphate (R02021, EC 1.8.4.8). Catalysed by phosphoadenosine phosphosulfate reductase: JRZ79_01700.
  Hydrogen sulfide => L-Cysteine. O-Acetyl-L-serine + Hydrogen sulfide <=> L-Cysteine + Acetate (R00897, EC 2.5.1.47). Catalysed by cysteine synthase: JRZ79_02325, JRZ79_05070.

Other genes on the map
  JRZ79_09475: DoxX family protein [K16937; EC 1.8.5.2]

Modules complete in this genome
  Cysteine biosynthesis, serine => cysteine (M00021)
